Biosynthesis of nucleotide sugars - Guillardia theta
KEGG pathway gtt01250
Organism: Guillardia theta (Eukaryotes > Protists > other Eukaryota > Cryptomonads)
Genes are placed on KEGG's reference pathway by orthology. The organism may not use every step.
Class: Pathway map

UDP-Glc biosynthesis, Glc => UDP-Glc (module M00549, complete in this genome):
1) alpha-D-Glucose => alpha-D-Glucose 6-phosphate. ATP + alpha-D-Glucose <=> ADP + alpha-D-Glucose 6-phosphate (R01786, EC 2.7.1.1). Catalysed by hexokinase: GUITHDRAFT_116430.
2) alpha-D-Glucose 6-phosphate => D-Glucose 1-phosphate. D-Glucose 1-phosphate <=> alpha-D-Glucose 6-phosphate (R00959, EC 5.4.2.2). Catalysed by phosphoglucomutase: GUITHDRAFT_157816, GUITHDRAFT_159531; phosphoglucomutase / phosphopentomutase: GUITHDRAFT_166345.
3) D-Glucose 1-phosphate => UDP-glucose. UTP + D-Glucose 1-phosphate <=> Diphosphate + UDP-glucose (R00289, EC 2.7.7.64, 2.7.7.9). Catalysed by UTP--glucose-1-phosphate uridylyltransferase: GUITHDRAFT_93945; UDP-sugar pyrophosphorylase: GUITHDRAFT_115181, GUITHDRAFT_157482, GUITHDRAFT_159419.

UDP-L-Rha biosynthesis, UDP-Glc => UDP-L-Rha (module M01021, complete in this genome):
1) UDP-glucose => UDP-4-dehydro-6-deoxy-D-glucose. UDP-glucose <=> UDP-4-dehydro-6-deoxy-D-glucose + H2O (R00293, EC 4.2.1.76). Catalysed by UDP-glucose 4,6-dehydratase: GUITHDRAFT_157632, GUITHDRAFT_98705.
2) UDP-4-dehydro-6-deoxy-D-glucose <=> UDP-4-keto-rhamnose (R08704, EC 1.1.1.-, 5.1.3.-). Catalysed by 3,5-epimerase/4-reductase: GUITHDRAFT_89166.
3) UDP-4-keto-rhamnose => UDP-L-rhamnose. UDP-4-keto-rhamnose + NADPH + H+ <=> UDP-L-rhamnose + NADP+ (R08705, EC 1.1.1.-). Catalysed by 3,5-epimerase/4-reductase: GUITHDRAFT_89166.

UDP-GlcNAc biosynthesis, GlcNAc => UDP-GlcNAc (module M01003, complete in this genome):
1) N-Acetyl-D-glucosamine => N-Acetyl-D-glucosamine 6-phosphate. ATP + N-Acetyl-D-glucosamine <=> ADP + N-Acetyl-D-glucosamine 6-phosphate (R01201, EC 2.7.1.59). Catalysed by N-acetylglucosamine kinase: GUITHDRAFT_100118.
2) N-Acetyl-D-glucosamine 6-phosphate <=> N-Acetyl-alpha-D-glucosamine 1-phosphate (R08193, EC 5.4.2.3). Catalysed by phosphoacetylglucosamine mutase: GUITHDRAFT_163942.
3) N-Acetyl-alpha-D-glucosamine 1-phosphate => UDP-N-acetyl-alpha-D-glucosamine. UTP + N-Acetyl-alpha-D-glucosamine 1-phosphate <=> Diphosphate + UDP-N-acetyl-alpha-D-glucosamine (R00416, EC 2.7.7.23). Catalysed by UDP-N-acetylglucosamine/UDP-N-acetylgalactosamine diphosphorylase: GUITHDRAFT_94197.

GDP-L-Fuc biosynthesis, GDP-Man => GDP-L-Fuc (module M01016, complete in this genome):
1) GDP-mannose => GDP-4-dehydro-6-deoxy-D-mannose. GDP-mannose <=> GDP-4-dehydro-6-deoxy-D-mannose + H2O (R00888, EC 4.2.1.47). Catalysed by GDPmannose 4,6-dehydratase: GUITHDRAFT_85143.
2) GDP-4-dehydro-6-deoxy-D-mannose => GDP-L-fucose. GDP-L-fucose + NADP+ <=> GDP-4-dehydro-6-deoxy-D-mannose + NADPH + H+ (R05692, EC 1.1.1.271). Catalysed by GDP-L-fucose synthase: GUITHDRAFT_160025, GUITHDRAFT_165816.

UDP-GlcA/GalA biosynthesis, UDP-Glc => UDP-GlcA => UDP-GalA (module M00999, complete in this genome):
1) UDP-glucose => UDP-glucuronate. UDP-glucose + H2O + 2 NAD+ <=> UDP-glucuronate + 2 NADH + 2 H+ (R00286, EC 1.1.1.22). Catalysed by UDPglucose 6-dehydrogenase: GUITHDRAFT_159567, GUITHDRAFT_92070.
2) UDP-glucuronate <=> UDP-D-galacturonate (R01385, EC 5.1.3.6). Catalysed by UDP-glucuronate 4-epimerase: GUITHDRAFT_158657.

UDP-Galf biosynthesis, UDP-Glc => UDP-Galf (module M01004, complete in this genome):
1) UDP-glucose <=> UDP-alpha-D-galactose (R00291, EC 5.1.3.2). Catalysed by UDP-glucose 4-epimerase: GUITHDRAFT_159043, GUITHDRAFT_67168.
2) UDP-alpha-D-galactose <=> UDP-alpha-D-galactofuranose (R00505, EC 5.4.99.9). Catalysed by UDP-galactopyranose mutase: GUITHDRAFT_158438, GUITHDRAFT_63784.

GDP-L-Fuc biosynthesis, L-Fuc => GDP-L-Fuc (module M01001, complete in this genome):
1) L-Fucose => L-Fucose 1-phosphate. ATP + L-Fucose <=> ADP + L-Fucose 1-phosphate (R03161, EC 2.7.1.52). Catalysed by fucokinase: GUITHDRAFT_146616.
2) L-Fucose 1-phosphate => GDP-L-fucose. GTP + L-Fucose 1-phosphate <=> Diphosphate + GDP-L-fucose (R01951, EC 2.7.7.30). Catalysed by fucose-1-phosphate guanylyltransferase: GUITHDRAFT_111266.

CMP-KDO biosynthesis, ribulose-5P => CMP-KDO (module M00063, partly present):
1) D-Ribulose 5-phosphate => D-Arabinose 5-phosphate. Reaction R01530. No gene is listed for this step.
2) D-Arabinose 5-phosphate => 3-Deoxy-D-manno-octulosonate 8-phosphate. 3-Deoxy-D-manno-octulosonate 8-phosphate + Orthophosphate <=> Phosphoenolpyruvate + D-Arabinose 5-phosphate + H2O (R03254, EC 2.5.1.55). Catalysed by 2-dehydro-3-deoxyphosphooctonate aldolase (KDO 8-P synthase): GUITHDRAFT_159515.
3) 3-Deoxy-D-manno-octulosonate 8-phosphate => 3-Deoxy-D-manno-octulosonate. Reaction R03350. No gene is listed for this step.
4) 3-Deoxy-D-manno-octulosonate => CMP-3-deoxy-D-manno-octulosonate. CTP + 3-Deoxy-D-manno-octulosonate <=> Diphosphate + CMP-3-deoxy-D-manno-octulosonate (R03351, EC 2.7.7.38). Catalysed by 3-deoxy-manno-octulosonate cytidylyltransferase (CMP-KDO synthetase): GUITHDRAFT_91881.

GDP-Man biosynthesis, Man => GDP-Man (module M01015, partly present):
1) D-Mannose => D-Mannose 6-phosphate. ATP + D-Mannose <=> ADP + D-Mannose 6-phosphate (R01326, EC 2.7.1.1). Catalysed by hexokinase: GUITHDRAFT_116430.
2) D-Mannose 6-phosphate <=> D-Mannose 1-phosphate (R01818, EC 5.4.2.8). Catalysed by phosphomannomutase: GUITHDRAFT_88407.
3) D-Mannose 1-phosphate => GDP-mannose. Reaction R00885. No gene is listed for this step.

Further reactions:
* D-Fructose 6-phosphate <=> D-Mannose 6-phosphate. D-Mannose 6-phosphate <=> D-Fructose 6-phosphate (R00772, EC 5.3.1.8). Catalysed by mannose-6-phosphate isomerase: GUITHDRAFT_41940.
* N-Acetyl-alpha-D-galactosamine 1-phosphate => UDP-N-acetyl-D-galactosamine. UTP + N-Acetyl-alpha-D-galactosamine 1-phosphate <=> Diphosphate + UDP-N-acetyl-D-galactosamine (R10183, EC 2.7.7.83). Catalysed by UDP-N-acetylglucosamine/UDP-N-acetylgalactosamine diphosphorylase: GUITHDRAFT_94197.
* D-Glucosamine 6-phosphate => N-Acetyl-D-glucosamine 6-phosphate. Acetyl-CoA + D-Glucosamine 6-phosphate <=> CoA + N-Acetyl-D-glucosamine 6-phosphate (R02058, EC 2.3.1.4). Catalysed by glucosamine-phosphate N-acetyltransferase: GUITHDRAFT_89759.
* UDP-glucuronate => UDP-D-xylose. UDP-glucuronate <=> UDP-D-xylose + CO2 (R01384, EC 4.1.1.35). Catalysed by UDP-glucuronate decarboxylase: GUITHDRAFT_90059.
* D-Glucuronate 1-phosphate => UDP-glucuronate. UTP + D-Glucuronate 1-phosphate <=> Diphosphate + UDP-glucuronate (R01381, EC 2.7.7.64). Catalysed by UDP-sugar pyrophosphorylase: GUITHDRAFT_115181, GUITHDRAFT_157482, GUITHDRAFT_159419.
* alpha-D-Galactose => alpha-D-Galactose 1-phosphate. ATP + alpha-D-Galactose <=> ADP + alpha-D-Galactose 1-phosphate (R01092, EC 2.7.1.6). Catalysed by galactokinase: GUITHDRAFT_46286.
* beta-L-Arabinose 1-phosphate => UDP-L-arabinose. UTP + beta-L-Arabinose 1-phosphate <=> Diphosphate + UDP-L-arabinose (R03077, EC 2.7.7.64). Catalysed by UDP-sugar pyrophosphorylase: GUITHDRAFT_115181, GUITHDRAFT_157482, GUITHDRAFT_159419.
* GDP-mannose <=> GDP-L-galactose (R00889, EC 5.1.3.18). Catalysed by GDP-D-mannose 3', 5'-epimerase: GUITHDRAFT_157063.
* GDP-mannose <=> GDP-L-gulose (R07672, EC 5.1.3.18). Catalysed by GDP-D-mannose 3', 5'-epimerase: GUITHDRAFT_157063.
* UDP-glucose => UDP-6-sulfoquinovose. UDP-glucose + Sulfite <=> UDP-6-sulfoquinovose + H2O (R05775, EC 3.13.1.1). Catalysed by UDP-sulfoquinovose synthase: GUITHDRAFT_121746.
* UDP-L-arabinose <=> UDP-L-arabinofuranose (R09009, EC 5.4.99.9). Catalysed by UDP-galactopyranose mutase: GUITHDRAFT_158438, GUITHDRAFT_63784.
* D-Fructose => D-Fructose 6-phosphate. ATP + D-Fructose <=> ADP + D-Fructose 6-phosphate (R00760, EC 2.7.1.1). Catalysed by hexokinase: GUITHDRAFT_116430.
* D-Glucosamine => D-Glucosamine 6-phosphate. ATP + D-Glucosamine <=> ADP + D-Glucosamine 6-phosphate (R01961, EC 2.7.1.1). Catalysed by hexokinase: GUITHDRAFT_116430.
* N-Acetyl-D-galactosamine => N-Acetyl-alpha-D-galactosamine 1-phosphate. N-Acetyl-D-galactosamine + ATP <=> N-Acetyl-alpha-D-galactosamine 1-phosphate + ADP (R08967, EC 2.7.1.157). Catalysed by N-acetylgalactosamine kinase: GUITHDRAFT_160545.

Modules complete in this genome:
* UDP-Glc biosynthesis, Glc => UDP-Glc (M00549)
* GDP-L-Fuc biosynthesis, GDP-Man => GDP-L-Fuc (M01016)
* UDP-GlcA/GalA biosynthesis, UDP-Glc => UDP-GlcA => UDP-GalA (M00999)
* UDP-L-Rha biosynthesis, UDP-Glc => UDP-L-Rha (M01021)
* UDP-Galf biosynthesis, UDP-Glc => UDP-Galf (M01004)
* UDP-GlcNAc biosynthesis, GlcNAc => UDP-GlcNAc (M01003)
* GDP-L-Fuc biosynthesis, L-Fuc => GDP-L-Fuc (M01001)
